Nucleotide Salvage Pathway in an organism or community that the file does not name
Subsystem of lane121s003968_megahit (franciscozorrilla/soil_auxo), a genome-scale metabolic model of an organism or community that the file does not name. It holds 97 reactions and 63 genes.
The model file names no subsystems; reactions are grouped by the subsystem or pathway that their identifiers have in BiGG, VMH, KEGG or MetaCyc, so a group may be only a fragment of its pathway.

- 2',3'-Cyclic UMP + H2O -> 3 UMP + H+ in the periplasm. 2',3'-cyclic-nucleotide phosphodiesterase (UMP) (periplasm) (EC 3.1.4.16), encoded by k141_172_flag_0_multi_280_9733_len_876979_159. Rhea 27878, 27879; KEGG R03538; MetaNetX MNXR94723.
- 3 UMP + H2O -> Phosphate + Uridine in the periplasm. 3'-nucleotidase (UMP) (periplasm) (EC 3.1.3.6), encoded by k141_172_flag_0_multi_280_9733_len_876979_159. Rhea 27890, 27891; KEGG R01877; MetaNetX MNXR94932.
- 2',3'-Cyclic CMP + H2O -> 3 CMP + H+ in the periplasm. 2',3'-cyclic-nucleotide phosphodiesterase (CMP) (periplasm) (EC 3.1.4.16), encoded by k141_172_flag_0_multi_280_9733_len_876979_159. Rhea 27882, 27883; KEGG R03929; MetaNetX MNXR94724.
- 3 CMP + H2O -> Cytidine + Phosphate in the periplasm. 3'-nucleotidase (CMP) (periplasm) (EC 3.1.3.6), encoded by k141_172_flag_0_multi_280_9733_len_876979_159. Rhea 27894, 27895; KEGG R02370; MetaNetX MNXR94934.
- 2',3'-Cyclic AMP + H2O -> 3 AMP + H+ in the periplasm. 2',3'-cyclic-nucleotide phosphodiesterase (AMP) (periplasm) (EC 3.1.4.16), encoded by k141_172_flag_0_multi_280_9733_len_876979_159. Rhea 27886, 27887; KEGG R03537; MetaNetX MNXR94722.
- 3 AMP + H2O -> Adenosine + Phosphate in the periplasm. 3'-nucleotidase (AMP) (periplasm) (EC 3.1.3.6), encoded by k141_172_flag_0_multi_280_9733_len_876979_159. Rhea 27898, 27899; KEGG R01562; MetaNetX MNXR94935.
- 2',3'-Cyclic GMP + H2O -> Guanosine 3 phosphate + H+ in the periplasm. 2',3'-cyclic-nucleotide phosphodiesterase (GMP) (periplasm) (EC 3.1.4.16), encoded by k141_172_flag_0_multi_280_9733_len_876979_159. Rhea 27858, 27859; KEGG R05135; MetaNetX MNXR94725.
- Guanosine 3 phosphate + H2O -> Guanosine + Phosphate in the periplasm. 3'-nucleotidase (GMP) (periplasm) (EC 3.1.3.6), encoded by k141_172_flag_0_multi_280_9733_len_876979_159. Rhea 27862, 27863; KEGG R02148; MetaNetX MNXR94936.
- AMP + ATP <-> 2 ADP in the cytosol. Adenylate kinase (EC 2.7.4.3), encoded by k141_86_flag_1_multi_287_8818_len_58426_53. Rhea 12973, 12974; KEGG R00127; MetaNetX MNXR95450.
- ATP -> CAMP + Diphosphate in the cytosol. Adenylate cyclase (EC 4.6.1.1), no gene assigned. Rhea 15389, 15390; KEGG R00089; MetaNetX MNXR95444.
- CAMP + H2O -> AMP + H+ in the cytosol. 3',5'-cyclic-nucleotide phosphodiesterase (EC 3.1.4.17, 3.1.4.53), encoded by k141_172_flag_0_multi_280_9733_len_876979_295. Rhea 25277, 25278; KEGG R00191; MetaNetX MNXR95886.
- ADPribose + H2O -> AMP + 2 H+ + Alpha-D-Ribose 5-phosphate in the cytosol. ADPribose diphosphatase (EC 3.6.1.13), encoded by k141_131_flag_0_multi_244_4813_len_70360_61 or k141_172_flag_0_multi_280_9733_len_876979_125 or k141_172_flag_0_multi_280_9733_len_876979_188. MetaNetX MNXR95480.
- ATP + H2O + H+ -> ITP + Ammonium in the cytosol. ATP amine hydrolysis (spontaneous) (EC 3.5.4.17, 3.5.4.18), spontaneous (no gene). Rhea 13037, 13038; KEGG R00088; MetaNetX MNXR96130.
- H2O + ITP -> H+ + IDP + Phosphate in the cytosol. Nucleoside-triphosphatase (ITP) (EC 3.6.1.5), encoded by k141_111_flag_1_multi_291_7251_len_424469_174 or k141_172_flag_0_multi_280_9733_len_876979_492. Rhea 28330, 28331; KEGG R00719; MetaNetX MNXR100892.
- H2O + ITP -> H+ + IMP + Diphosphate in the cytosol. Nucleoside triphosphate pyrophosphorylase (itp) (EC 3.6.1.-, 3.6.1.8, 3.6.1.9), encoded by k141_189_flag_1_multi_289_9910_len_386611_33 or k141_65_flag_1_multi_301_8507_len_48538_29. Rhea 29399, 29400; KEGG R00720; MetaNetX MNXR102056.
- Cytosine + H2O + H+ -> Ammonium + Uracil in the cytosol. Cytosine deaminase (EC 3.5.4.1), encoded by k141_189_flag_1_multi_289_9910_len_386611_26. Rhea 20605, 20606; KEGG R00974; MetaNetX MNXR96927.
- Deoxyuridine + Phosphate <-> 2-Deoxy-D-ribose 1-phosphate + Uracil in the cytosol. Deoxyuridine phosphorylase (EC 2.4.2.1, 2.4.2.2, 2.4.2.3, 2.4.2.4), encoded by k141_148_flag_0_multi_266_9895_len_303459_282. Rhea 22824, 22825; KEGG R02484; MetaNetX MNXR97818.
- Deoxyadenosine + Phosphate <-> 2-Deoxy-D-ribose 1-phosphate + Adenine in the cytosol. Purine-nucleoside phosphorylase (Deoxyadenosine) (EC 2.4.2.1), encoded by k141_114_flag_0_multi_271_9910_len_363351_89 or k141_172_flag_0_multi_280_9733_len_876979_196. Rhea 27742, 27743; KEGG R02557; MetaNetX MNXR103344.
- Deoxyguanosine + Phosphate <-> 2-Deoxy-D-ribose 1-phosphate + Guanine in the cytosol. Purine-nucleoside phosphorylase (Deoxyguanosine) (EC 2.4.2.1, 2.4.2.4), encoded by k141_114_flag_0_multi_271_9910_len_363351_89 or k141_172_flag_0_multi_280_9733_len_876979_196. Rhea 27738, 27739; KEGG R01969; MetaNetX MNXR103346.
- Deoxyinosine + Phosphate <-> 2-Deoxy-D-ribose 1-phosphate + Hypoxanthine in the cytosol. Purine-nucleoside phosphorylase (Deoxyinosine) (EC 2.4.2.1, 2.4.2.4), encoded by k141_114_flag_0_multi_271_9910_len_363351_89 or k141_172_flag_0_multi_280_9733_len_876979_196. Rhea 27750, 27751; KEGG R02748; MetaNetX MNXR103348.
- Phosphate + Thymidine <-> 2-Deoxy-D-ribose 1-phosphate + Thymine in the cytosol. Thymidine phosphorylase (EC 2.4.2.2, 2.4.2.4), encoded by k141_148_flag_0_multi_266_9895_len_303459_282. Rhea 16037, 16038; KEGG R01570; MetaNetX MNXR104887.
- Hypoxanthine + 5-Phospho-alpha-D-ribose 1-diphosphate -> IMP + Diphosphate in the cytosol. Hypoxanthine phosphoribosyltransferase (Hypoxanthine) (EC 2.4.2.8), encoded by k141_111_flag_1_multi_291_7251_len_424469_304 or k141_65_flag_1_multi_301_8507_len_48538_37. Rhea 17973, 17974; KEGG R01132; MetaNetX MNXR100752.
- Inosine + Phosphate <-> Hypoxanthine + Alpha-D-Ribose 1-phosphate in the cytosol. Purine-nucleoside phosphorylase (Inosine) (EC 2.4.2.1, 2.4.2.15), encoded by k141_114_flag_0_multi_271_9910_len_363351_89 or k141_172_flag_0_multi_280_9733_len_876979_196. Rhea 27646, 27647; KEGG R01863; MetaNetX MNXR103347.
- Adenosine + Phosphate <-> Adenine + Alpha-D-Ribose 1-phosphate in the cytosol. Purine-nucleoside phosphorylase (Adenosine) (EC 2.4.2.1), encoded by k141_114_flag_0_multi_271_9910_len_363351_89 or k141_172_flag_0_multi_280_9733_len_876979_196. Rhea 27642, 27643; KEGG R01561; MetaNetX MNXR103343.
- Adenine + H2O + H+ -> Hypoxanthine + Ammonium in the cytosol. Adenine deaminase (EC 3.5.4.2), encoded by k141_172_flag_0_multi_280_9733_len_876979_894 or k141_186_flag_0_multi_248_6246_len_680898_134. Rhea 23688, 23689; KEGG R01244; MetaNetX MNXR95443.
- Adenine + 5-Phospho-alpha-D-ribose 1-diphosphate -> AMP + Diphosphate in the cytosol. Adenine phosphoribosyltransferase (EC 2.4.2.7, 2.4.2.8), encoded by k141_189_flag_1_multi_289_9910_len_386611_102. Rhea 16609, 16610; KEGG R00190; MetaNetX MNXR95482.
- Guanosine + Phosphate <-> Guanine + Alpha-D-Ribose 1-phosphate in the cytosol. Purine-nucleoside phosphorylase (Guanosine) (EC 2.4.2.1, 2.4.2.15), encoded by k141_114_flag_0_multi_271_9910_len_363351_89 or k141_172_flag_0_multi_280_9733_len_876979_196. Rhea 13233, 13234; KEGG R02147; MetaNetX MNXR103345.
- Guanine + 5-Phospho-alpha-D-ribose 1-diphosphate -> GMP + Diphosphate in the cytosol. Guanine phosphoribosyltransferase (EC 2.4.2.22, 2.4.2.7, 2.4.2.8), encoded by k141_111_flag_1_multi_291_7251_len_424469_304 or k141_65_flag_1_multi_301_8507_len_48538_37. Rhea 25424, 25425; KEGG R01229; MetaNetX MNXR100409.
- ATP + GMP <-> ADP + GDP in the cytosol. Guanylate kinase (GMP:ATP) (EC 2.7.4.8), encoded by k141_172_flag_0_multi_280_9733_len_876979_482. Rhea 20780, 20781; KEGG R00332; MetaNetX MNXR100144.
- GMP + H2O -> Guanosine + Phosphate in the cytosol. 5'-nucleotidase (GMP) (EC 3.1.3.5), encoded by k141_172_flag_0_multi_280_9733_len_876979_159. Rhea 27714, 27715; KEGG R01227; MetaNetX MNXR100381.
- Phosphate + Xanthosine <-> Alpha-D-Ribose 1-phosphate + Xanthine in the cytosol. Purine-nucleoside phosphorylase (Xanthosine) (EC 2.4.2.-, 2.4.2.1), encoded by k141_114_flag_0_multi_271_9910_len_363351_89 or k141_172_flag_0_multi_280_9733_len_876979_196. Rhea 27638, 27639; KEGG R02297; MetaNetX MNXR103349.
- Phosphate + Uridine <-> Alpha-D-Ribose 1-phosphate + Uracil in the cytosol. Pyrimidine-nucleoside phosphorylase (uracil) (EC 2.4.2.2, 2.4.2.3), encoded by k141_148_flag_0_multi_266_9895_len_303459_282. Rhea 24388, 24389; KEGG R01876; MetaNetX MNXR103377.
- 5-Phospho-alpha-D-ribose 1-diphosphate + Uracil -> Diphosphate + UMP in the cytosol. Uracil phosphoribosyltransferase (EC 2.4.2.9), encoded by k141_146_flag_0_multi_290_9836_len_423401_210 or k141_172_flag_0_multi_280_9733_len_876979_461. Rhea 13017, 13018; KEGG R00966; MetaNetX MNXR105142.
- H2O + UMP -> Phosphate + Uridine in the cytosol. 5'-nucleotidase (UMP) (EC 3.1.3.5), encoded by k141_146_flag_0_multi_290_9836_len_423401_300 or k141_172_flag_0_multi_280_9733_len_876979_159 or k141_188_flag_0_multi_261_9797_len_154603_78. Rhea 29359, 29360; KEGG R00963; MetaNetX MNXR102032.
- ATP + Uridine -> ADP + H+ + UMP in the cytosol. Uridine kinase  ATPUridine (EC 2.7.1.213, 2.7.1.48), encoded by k141_122_flag_0_multi_269_6496_len_158207_144 or k141_186_flag_0_multi_248_6246_len_680898_150 or k141_189_flag_1_multi_289_9910_len_386611_129. Rhea 16825, 16826; KEGG R00964; MetaNetX MNXR105162.
- ATP + UMP <-> ADP + UDP in the cytosol. UMP kinase (EC 2.7.4.14, 2.7.4.22, 2.7.4.4), encoded by k141_114_flag_0_multi_271_9910_len_363351_56 or k141_148_flag_0_multi_266_9895_len_303459_199 or k141_172_flag_0_multi_280_9733_len_876979_528. Rhea 24400, 24401; KEGG R00158; MetaNetX MNXR105118.
- GTP + Uridine -> GDP + H+ + UMP in the cytosol. Uridine kinase (GTP:Uridine) (EC 2.7.1.48), encoded by k141_122_flag_0_multi_269_6496_len_158207_144 or k141_186_flag_0_multi_248_6246_len_680898_150 or k141_189_flag_1_multi_289_9910_len_386611_129. Rhea 27650, 27651; KEGG R00968; MetaNetX MNXR105163.
- 5-Phospho-alpha-D-ribose 1-diphosphate + Xanthine -> Diphosphate + Xanthosine 5'-phosphate in the cytosol. Xanthine phosphoribosyltransferase (EC 2.4.2.22, 2.4.2.8), encoded by k141_148_flag_0_multi_266_9895_len_303459_15 or k141_65_flag_1_multi_301_8507_len_48538_19. Rhea 10800, 10801; KEGG R02142; MetaNetX MNXR105243.
- H2O + Xanthosine 5'-phosphate -> Phosphate + Xanthosine in the cytosol. 5'-nucleotidase (XMP) (EC 3.1.3.5), encoded by k141_172_flag_0_multi_280_9733_len_876979_159. Rhea 28530, 28531; KEGG R02719; MetaNetX MNXR102029.
- ATP + CMP <-> ADP + CDP in the cytosol. Cytidylate kinase (CMP) (EC 2.7.4.14, 2.7.4.25), encoded by k141_114_flag_0_multi_271_9910_len_363351_56. Rhea 11600, 11601; KEGG R00512; MetaNetX MNXR97047.
- ATP + CDP <-> ADP + CTP in the cytosol. Nucleoside-diphosphate kinase (ATP:CDP) (EC 2.7.4.6), encoded by k141_114_flag_0_multi_271_9910_len_363351_37. Rhea 25237, 25238; KEGG R00570; MetaNetX MNXR101936.
- CTP + H2O -> CDP + H+ + Phosphate in the cytosol. Nucleoside-triphosphatase (CTP) (EC 3.6.1.15, 3.6.1.5), encoded by k141_172_flag_0_multi_280_9733_len_876979_492. Rhea 29387, 29388; KEGG R00569; MetaNetX MNXR102045.
- CDP + Reduced thioredoxin -> DCDP + H2O + Oxidized thioredoxin in the cytosol. Ribonucleoside-diphosphate reductase (CDP) (EC 1.17.4.1), encoded by k141_111_flag_1_multi_291_7251_len_424469_173 or k141_181_flag_1_multi_276_3072_len_206131_72 or k141_189_flag_1_multi_289_9910_len_386611_311 or k141_38_flag_0_multi_252_0980_len_494778_354 or (k141_114_flag_0_multi_271_9910_len_363351_203 and k141_114_flag_0_multi_271_9910_len_363351_205 and k141_114_flag_0_multi_271_9910_len_363351_206). KEGG R02024; MetaNetX MNXR104064.
- ATP + DCMP <-> ADP + DCDP in the cytosol. Cytidylate kinase (dCMP) (EC 2.7.4.13, 2.7.4.14, 2.7.4.25), encoded by k141_114_flag_0_multi_271_9910_len_363351_56. Rhea 25094, 25095; KEGG R01665; MetaNetX MNXR97053.
- ATP + DCDP <-> ADP + DCTP in the cytosol. Nucleoside-diphosphate kinase (ATP:dCDP) (EC 2.7.4.6), encoded by k141_114_flag_0_multi_271_9910_len_363351_37. Rhea 27678, 27679; KEGG R02326; MetaNetX MNXR101939.
- DCTP + H2O -> DCMP + H+ + Diphosphate in the cytosol. Nucleoside triphosphate pyrophosphorylase (dctp) (EC 3.6.1.12, 3.6.1.65, 3.6.1.9), encoded by k141_146_flag_0_multi_290_9836_len_423401_44 or k141_148_flag_0_multi_266_9895_len_303459_214 or k141_186_flag_0_multi_248_6246_len_680898_483 or k141_65_flag_1_multi_301_8507_len_48538_29. Rhea 22636, 22637; KEGG R01668; MetaNetX MNXR97203.
- DCMP + H2O -> Deoxycytidine + Phosphate in the cytosol. 5'-nucleotidase (dCMP) (EC 3.1.3.5, 3.1.3.89), encoded by k141_172_flag_0_multi_280_9733_len_876979_159. Rhea 29363, 29364; KEGG R01664; MetaNetX MNXR102033.
- Deoxycytidine + H2O + H+ -> Deoxyuridine + Ammonium in the cytosol. Deoxycytidine deaminase (EC 3.5.4.5), encoded by k141_189_flag_1_multi_289_9910_len_386611_203. Rhea 13433, 13434; KEGG R02485; MetaNetX MNXR97207.
- ATP + Deoxyuridine -> ADP + DUMP + H+ in the cytosol. Deoxyuridine kinase (ATP:Deoxyuridine) (EC 2.7.1.145, 2.7.1.21), encoded by k141_146_flag_0_multi_290_9836_len_423401_226. Rhea 28206, 28207; KEGG R02099; MetaNetX MNXR97817.
- DUMP + H2O -> Deoxyuridine + Phosphate in the cytosol. 5'-nucleotidase (dUMP) (EC 3.1.3.5, 3.1.3.89), encoded by k141_146_flag_0_multi_290_9836_len_423401_300 or k141_172_flag_0_multi_280_9733_len_876979_159 or k141_188_flag_0_multi_261_9797_len_154603_78. Rhea 29355, 29356; KEGG R02102; MetaNetX MNXR102028.
- ATP + DUMP <-> ADP + DUDP in the cytosol. Uridylate kinase (dUMP) (EC 2.7.4.13, 2.7.4.4, 2.7.4.9), encoded by k141_148_flag_0_multi_266_9895_len_303459_199. Rhea 30655, 30656; KEGG R02098; MetaNetX MNXR105160.
- ATP + DUDP <-> ADP + DUTP in the cytosol. Nucleoside-diphosphate kinase (ATP:dUDP) (EC 2.7.4.6), encoded by k141_114_flag_0_multi_271_9910_len_363351_37. Rhea 28582, 28583; KEGG R02331; MetaNetX MNXR101938.
- CTP + H2O -> CMP + H+ + Diphosphate in the cytosol. Nucleoside triphosphate pyrophosphorylase (ctp) (EC 3.6.1.65, 3.6.1.8, 3.6.1.9), encoded by k141_146_flag_0_multi_290_9836_len_423401_44 or k141_148_flag_0_multi_266_9895_len_303459_214 or k141_186_flag_0_multi_248_6246_len_680898_483 or k141_65_flag_1_multi_301_8507_len_48538_29. Rhea 27762, 27763; KEGG R00515; MetaNetX MNXR102053.
- CTP + Reduced thioredoxin -> DCTP + H2O + Oxidized thioredoxin in the cytosol. Ribonucleoside triphosphate reductase  CTP (EC 1.17.4.2), encoded by k141_111_flag_1_multi_291_7251_len_424469_173 or k141_172_flag_0_multi_280_9733_len_876979_775 or k141_38_flag_0_multi_252_0980_len_494778_354. KEGG R02022; MetaNetX MNXR104076.
- CTP + Flavodoxin (reduced) - obsolete -> DCTP + Flavodoxin (oxidized) - obsolete + H2O in the cytosol. Ribonucleoside-triphosphate reductase (CTP) (flavodoxin), encoded by k141_172_flag_0_multi_280_9733_len_876979_776. MetaNetX MNXR104077.
- 2 GTP -> Cyclic diguanosine monophosphate + 2 Diphosphate in the cytosol. Diguanylate cyclase, encoded by k141_146_flag_0_multi_290_9836_len_423401_197 or k141_146_flag_0_multi_290_9836_len_423401_245 or k141_146_flag_0_multi_290_9836_len_423401_306 or k141_172_flag_0_multi_280_9733_len_876979_239 or k141_186_flag_0_multi_248_6246_len_680898_183 or k141_186_flag_0_multi_248_6246_len_680898_184 or k141_38_flag_0_multi_252_0980_len_494778_58 or k141_97_flag_1_multi_286_5570_len_15635_2. MetaNetX MNXR97353.
- GTP + H2O + H+ -> Ammonium + XTP in the cytosol. GTP amine hydrolysis (spontaneous), spontaneous (no gene). MetaNetX MNXR100459.
- H2O + XTP -> H+ + Diphosphate + Xanthosine 5'-phosphate in the cytosol. Nucleoside triphosphate pyrophosphorylase (xtp) (EC 3.6.1.-, 3.6.1.66), encoded by k141_189_flag_1_multi_289_9910_len_386611_33. Rhea 28610, 28611; KEGG R02720; MetaNetX MNXR102051.
- 5-Phosphoguanylyl(3->5)guanosine + H2O -> 2 GMP + H+ in the cytosol. Linear diguanylate phosphodiesterase, no gene assigned. MetaNetX MNXR101036.
- ATP + GDP <-> ADP + GTP in the cytosol. Nucleoside-diphosphate kinase (ATP:GDP) (EC 2.7.4.6), encoded by k141_114_flag_0_multi_271_9910_len_363351_37. Rhea 27686, 27687; KEGG R00330; MetaNetX MNXR96119.
- ATP + UDP <-> ADP + UTP in the cytosol. Nucleoside-diphosphate kinase (ATP:UDP) (EC 2.7.4.6), encoded by k141_114_flag_0_multi_271_9910_len_363351_37. Rhea 25098, 25099; KEGG R00156; MetaNetX MNXR101935.
- H2O + UTP -> H+ + Diphosphate + UMP in the cytosol. Nucleoside triphosphate pyrophosphorylase (utp) (EC 3.6.1.8, 3.6.1.9), encoded by k141_65_flag_1_multi_301_8507_len_48538_29. Rhea 29395, 29396; KEGG R00662; MetaNetX MNXR102055.
- Reduced thioredoxin + UTP -> DUTP + H2O + Oxidized thioredoxin in the cytosol. Ribonucleoside triphosphate reductase  UTP (EC 1.17.4.2), encoded by k141_111_flag_1_multi_291_7251_len_424469_173 or k141_172_flag_0_multi_280_9733_len_876979_775 or k141_38_flag_0_multi_252_0980_len_494778_354. KEGG R02023; MetaNetX MNXR104079.
- Flavodoxin (reduced) - obsolete + UTP -> DUTP + Flavodoxin (oxidized) - obsolete + H2O in the cytosol. Ribonucleoside-triphosphate reductase (UTP) (flavodoxin), encoded by k141_172_flag_0_multi_280_9733_len_876979_776. MetaNetX MNXR104080.
- ATP + H+ + Nicotinate D-ribonucleotide <-> Deamino-NAD+ + Diphosphate in the cytosol. Nicotinate-nucleotide adenylyltransferase (EC 2.7.7.1, 2.7.7.18), encoded by k141_189_flag_1_multi_289_9910_len_386611_172. Rhea 22860, 22861; KEGG R03005; MetaNetX MNXR101978.
- CMP + H2O -> Cytidine + Phosphate in the cytosol. 5'-nucleotidase (CMP) (EC 3.1.3.5, 3.1.3.91), encoded by k141_172_flag_0_multi_280_9733_len_876979_159. Rhea 29367, 29368; KEGG R00511; MetaNetX MNXR102034.
- Cytidine + H2O + H+ -> Ammonium + Uridine in the cytosol. Cytidine deaminase (EC 3.5.4.5), encoded by k141_189_flag_1_multi_289_9910_len_386611_203. Rhea 16069, 16070; KEGG R01878; MetaNetX MNXR97039.
- ATP + Cytidine -> ADP + CMP + H+ in the cytosol. ATP:cytidine 5'-phosphotransferase (EC 2.7.1.213, 2.7.1.48), encoded by k141_189_flag_1_multi_289_9910_len_386611_129. Rhea 24674, 24675; KEGG R00513; MetaNetX MNXR97041.
- Cytidine + GTP -> CMP + GDP + H+ in the cytosol. Cytidine kinase (GTP) (EC 2.7.1.213, 2.7.1.48), encoded by k141_122_flag_0_multi_269_6496_len_158207_144 or k141_186_flag_0_multi_248_6246_len_680898_150 or k141_189_flag_1_multi_289_9910_len_386611_129. Rhea 28162, 28163; KEGG R00517; MetaNetX MNXR97042.
- AMP + H2O -> Adenosine + Phosphate in the cytosol. 5'-nucleotidase (AMP) (EC 3.1.3.5), encoded by k141_172_flag_0_multi_280_9733_len_876979_159. Rhea 29375, 29376; KEGG R00183; MetaNetX MNXR102037.
- Adenosine + ATP -> ADP + AMP + H+ in the cytosol. Adenosine kinase (EC 2.7.1.20, 2.7.1.74), encoded by k141_144_flag_0_multi_312_8542_len_15165_8. Rhea 20824, 20825; KEGG R00185; MetaNetX MNXR95456.
- GTP + H2O -> GDP + H+ + Phosphate in the cytosol. Nucleoside-triphosphatase (GTP) (EC 3.6.1.15, 3.6.1.5, 3.6.5.1, 3.6.5.2, 3.6.5.3, 3.6.5.4, 3.6.5.5, 3.6.5.6), encoded by k141_172_flag_0_multi_280_9733_len_876979_492. Rhea 19669, 19670; KEGG R00335; MetaNetX MNXR102043.
- GTP + H2O -> GMP + H+ + Diphosphate in the cytosol. Nucleoside triphosphate pyrophosphorylase (gtp) (EC 3.6.1.-, 3.6.1.8, 3.6.1.9), encoded by k141_111_flag_1_multi_291_7251_len_424469_271 or k141_172_flag_0_multi_280_9733_len_876979_819 or k141_181_flag_1_multi_276_3072_len_206131_3 or k141_65_flag_1_multi_301_8507_len_48538_29. Rhea 29391, 29392; KEGG R00426; MetaNetX MNXR102052.
- ATP + H2O -> AMP + H+ + Diphosphate in the cytosol. Nucleoside triphosphate pyrophosphorylase (atp) (EC 3.6.1.8, 3.6.1.9), encoded by k141_65_flag_1_multi_301_8507_len_48538_29. Rhea 14245, 14246; KEGG R00087; MetaNetX MNXR102054.
- ADP + Reduced thioredoxin -> DADP + H2O + Oxidized thioredoxin in the cytosol. Ribonucleoside-diphosphate reductase (ADP) (EC 1.17.4.1), encoded by k141_111_flag_1_multi_291_7251_len_424469_173 or k141_181_flag_1_multi_276_3072_len_206131_72 or k141_189_flag_1_multi_289_9910_len_386611_311 or k141_38_flag_0_multi_252_0980_len_494778_354 or (k141_114_flag_0_multi_271_9910_len_363351_203 and k141_114_flag_0_multi_271_9910_len_363351_205 and k141_114_flag_0_multi_271_9910_len_363351_206). KEGG R02017; MetaNetX MNXR104060.
- ATP + DAMP <-> ADP + DADP in the cytosol. Deoxyadenylate kinase (EC 2.7.4.11, 2.7.4.13, 2.7.4.3), encoded by k141_86_flag_1_multi_287_8818_len_58426_53. Rhea 23100, 23101; KEGG R01547; MetaNetX MNXR96117.
- ATP + DADP <-> ADP + DATP in the cytosol. Nucleoside-diphosphate kinase (ATP:dADP) (EC 2.7.4.6), encoded by k141_114_flag_0_multi_271_9910_len_363351_37. Rhea 27674, 27675; KEGG R01137; MetaNetX MNXR101940.
- DATP + H2O + H+ -> DITP(4-) + Ammonium in the cytosol. DATP amine hydrolysis (spontaneous), spontaneous (no gene). MetaNetX MNXR97174.
- DITP(4-) + H2O -> DIMP C10H12N4O7P + H+ + Diphosphate in the cytosol. Nucleoside triphosphate pyrophosphorylase (ditp) (EC 3.6.1.-, 3.6.1.66), encoded by k141_189_flag_1_multi_289_9910_len_386611_33 or k141_65_flag_1_multi_301_8507_len_48538_29. Rhea 28342, 28343; KEGG R03531; MetaNetX MNXR102050.
- DIMP C10H12N4O7P + H2O -> Deoxyinosine + Phosphate in the cytosol. 5'-nucleotidase (dIMP), no gene assigned. Rhea 29383, 29384; MetaNetX MNXR102031.
- DATP + H2O -> DAMP + H+ + Diphosphate in the cytosol. Nucleoside triphosphate pyrophosphorylase (datp) (EC 3.6.1.19, 3.6.1.9), encoded by k141_122_flag_0_multi_269_6496_len_158207_143 or k141_186_flag_0_multi_248_6246_len_680898_491 or k141_65_flag_1_multi_301_8507_len_48538_29. Rhea 28334, 28335; MetaNetX MNXR97173.
- DAMP + H2O -> Deoxyadenosine + Phosphate in the cytosol. 5'-nucleotidase (dAMP) (EC 3.1.3.5, 3.1.3.89), encoded by k141_172_flag_0_multi_280_9733_len_876979_159. Rhea 29371, 29372; KEGG R02088; MetaNetX MNXR102036.
- GDP + Reduced thioredoxin -> DGDP + H2O + Oxidized thioredoxin in the cytosol. Ribonucleoside-diphosphate reductase (GDP) (EC 1.17.4.1), encoded by k141_111_flag_1_multi_291_7251_len_424469_173 or k141_181_flag_1_multi_276_3072_len_206131_72 or k141_189_flag_1_multi_289_9910_len_386611_311 or k141_38_flag_0_multi_252_0980_len_494778_354 or (k141_114_flag_0_multi_271_9910_len_363351_203 and k141_114_flag_0_multi_271_9910_len_363351_205 and k141_114_flag_0_multi_271_9910_len_363351_206). KEGG R02019; MetaNetX MNXR104062.
- ATP + DGMP <-> ADP + DGDP in the cytosol. Deoxyguanylate kinase (dGMP:ATP) (EC 2.7.4.12, 2.7.4.13, 2.7.4.8), encoded by k141_172_flag_0_multi_280_9733_len_876979_482. Rhea 12697, 12698; KEGG R02090; MetaNetX MNXR97320.
- ATP + DGDP <-> ADP + DGTP in the cytosol. Nucleoside-diphosphate kinase (ATP:dGDP) (EC 2.7.4.6), encoded by k141_114_flag_0_multi_271_9910_len_363351_37. Rhea 27690, 27691; KEGG R01857; MetaNetX MNXR96118.
- DGTP + H2O -> DGMP + H+ + Diphosphate in the cytosol. Nucleoside triphosphate pyrophosphorylase (dgtp) (EC 3.6.1.-, 3.6.1.19, 3.6.1.9), encoded by k141_111_flag_1_multi_291_7251_len_424469_271 or k141_172_flag_0_multi_280_9733_len_876979_819 or k141_181_flag_1_multi_276_3072_len_206131_3 or k141_65_flag_1_multi_301_8507_len_48538_29. Rhea 28362, 28363; KEGG R01855; MetaNetX MNXR102049.
- DGMP + H2O -> Deoxyguanosine + Phosphate in the cytosol. 5'-nucleotidase (dGMP) (EC 3.1.3.5, 3.1.3.89), encoded by k141_172_flag_0_multi_280_9733_len_876979_159. Rhea 29379, 29380; KEGG R01968; MetaNetX MNXR102038.
- Reduced thioredoxin + UDP -> DUDP + H2O + Oxidized thioredoxin in the cytosol. Ribonucleoside-diphosphate reductase (UDP) (EC 1.17.4.1), encoded by k141_111_flag_1_multi_291_7251_len_424469_173 or k141_181_flag_1_multi_276_3072_len_206131_72 or k141_189_flag_1_multi_289_9910_len_386611_311 or k141_38_flag_0_multi_252_0980_len_494778_354 or (k141_114_flag_0_multi_271_9910_len_363351_203 and k141_114_flag_0_multi_271_9910_len_363351_205 and k141_114_flag_0_multi_271_9910_len_363351_206). KEGG R02018; MetaNetX MNXR104066.
- ATP + Reduced thioredoxin -> DATP + H2O + Oxidized thioredoxin in the cytosol. Ribonucleoside triphosphate reductase  ATP (EC 1.17.4.2), encoded by k141_111_flag_1_multi_291_7251_len_424469_173 or k141_172_flag_0_multi_280_9733_len_876979_775 or k141_38_flag_0_multi_252_0980_len_494778_354. KEGG R02014; MetaNetX MNXR104070.
- ATP + Flavodoxin (reduced) - obsolete -> DATP + Flavodoxin (oxidized) - obsolete + H2O in the cytosol. Ribonucleoside-triphosphate reductase (ATP) (flavodoxin), encoded by k141_172_flag_0_multi_280_9733_len_876979_776. MetaNetX MNXR104071.
- GTP + Reduced thioredoxin -> DGTP + H2O + Oxidized thioredoxin in the cytosol. Ribonucleoside triphosphate reductase  GTP (EC 1.17.4.2), encoded by k141_111_flag_1_multi_291_7251_len_424469_173 or k141_172_flag_0_multi_280_9733_len_876979_775 or k141_38_flag_0_multi_252_0980_len_494778_354. KEGG R02020; MetaNetX MNXR104073.
- Flavodoxin (reduced) - obsolete + GTP -> DGTP + Flavodoxin (oxidized) - obsolete + H2O in the cytosol. Ribonucleoside-triphosphate reductase (GTP) (flavodoxin), encoded by k141_172_flag_0_multi_280_9733_len_876979_776. MetaNetX MNXR104074.
- ATP + DTMP <-> ADP + DTDP in the cytosol. DTMP kinase (EC 2.7.4.12, 2.7.4.13, 2.7.4.9), encoded by k141_65_flag_1_multi_301_8507_len_48538_3. Rhea 13517, 13518; KEGG R02094; MetaNetX MNXR97804.
- ATP + DTDP <-> ADP + DTTP in the cytosol. Nucleoside-diphosphate kinase (ATP:dTDP) (EC 2.7.4.6), encoded by k141_114_flag_0_multi_271_9910_len_363351_37. Rhea 27682, 27683; KEGG R02093; MetaNetX MNXR101937.
- DTTP + H2O -> DTMP + H+ + Diphosphate in the cytosol. Nucleoside triphosphate pyrophosphorylase (dttp) (EC 3.6.1.19, 3.6.1.9), encoded by k141_65_flag_1_multi_301_8507_len_48538_29. Rhea 28534, 28535; KEGG R11323; MetaNetX MNXR97809.
- DTMP + H2O -> Phosphate + Thymidine in the cytosol. 5'-nucleotidase (dTMP) (EC 3.1.3.35, 3.1.3.5, 3.1.3.89), encoded by k141_146_flag_0_multi_290_9836_len_423401_300 or k141_172_flag_0_multi_280_9733_len_876979_159 or k141_188_flag_0_multi_261_9797_len_154603_78. Rhea 11080, 11081; KEGG R01569; MetaNetX MNXR102035.
- ATP + Thymidine -> ADP + DTMP + H+ in the cytosol. Thymidine kinase (ATP:thymidine) (EC 2.7.1.145, 2.7.1.21), encoded by k141_146_flag_0_multi_290_9836_len_423401_226. Rhea 19129, 19130; KEGG R01567; MetaNetX MNXR104885.